Organism: Pseudomonas stutzeri DSM 4166
Category: Metabolite Pathway / Metabolic
Propagated by homology from SMP0002122

Summary:
The degradation of cysteine starts with L-cysteine reacting with l-cysteine desulfhydrase resulting in the release of a hydrogen sulfide, a hydrogen ion and a a 2-aminoprop-2-enoate. The latter compound in turn reacts spontaneously to form a 2-iminopropanoate. This compound in turn reacts spontaneously with water and a hydrogen ion resulting in the release of ammonium and pyruvate.

Pathway: L-Cysteine Degradation (SMP0514993)